SRR9220107.asm1 (Gibbons-Lab/2021_microbiome_course_data): Valine, leucine, and isoleucine metabolism
Organism: an organism or community that the file does not name
23 reactions and 32 genes.
The model file names no subsystems; reactions are grouped by the subsystem or pathway that their identifiers have in BiGG, VMH, KEGG or MetaCyc, so a group may be only a fragment of its pathway.

- (S)-3-Hydroxyisobutyryl-CoA + H2O → 3-Hydroxy-2-methylpropanoate + Coenzyme A + H+ in the cytosol. 3-hydroxyisobutyryl-CoA hydrolase (EC 3.1.2.4), encoded by k141_19_6.
- 3-Hydroxy-2-methylpropanoate + Nicotinamide adenine dinucleotide → H+ + (S)-Methylmalonate semialdehyde + Nicotinamide adenine dinucleotide - reduced in the cytosol. 3-hydroxyisobutyrate dehydrogenase (EC 1.1.1.35), encoded by k141_92_27.
- (R)-2,3-Dihydroxy-3-methylbutanoate → 3-Methyl-2-oxobutanoate + H2O in the cytosol. Dihydroxy-acid dehydratase (2,3-dihydroxy-3-methylbutanoate) (EC 4.2.1.9), encoded by k141_252_75 or k141_60_7.
- 3-Methyl-2-oxobutanoate + Acetyl-CoA + H2O → 3-Carboxy-3-hydroxy-4-methylpentanoate + Coenzyme A + H+ in the cytosol. 2-isopropylmalate synthase (EC 2.3.3.13), encoded by k141_267_36.
- 2-Isopropylmaleate + H2O ⇌ 3-Carboxy-3-hydroxy-4-methylpentanoate in the cytosol. 2-isopropylmalate hydratase (EC 4.2.1.33), encoded by k141_267_38 or k141_267_39 or (k141_267_38 and k141_267_39).
- 2-Oxoglutarate + L-Valine ⇌ 3-Methyl-2-oxobutanoate + L-Glutamate in the cytosol. Valine transaminase (EC 2.6.1.42, 2.6.1.6), encoded by k141_200_48 or k141_60_6.
- 3-Methyl-2-oxobutanoate + L-Alanine ⇌ Pyruvate + L-Valine in the cytosol. Valine-pyruvate aminotransferase (EC 2.6.1.66), encoded by k141_225_33.
- 2-Oxobutanoate + H+ + Pyruvate → (S)-2-Aceto-2-hydroxybutanoate + CO2 in the cytosol. 2-aceto-2-hydroxybutanoate synthase (EC 2.2.1.6), encoded by k141_134_3 or k141_267_33 or k141_267_34 or k141_60_4 or (k141_119_128 and k141_267_33) or (k141_134_3 and k141_267_33) or (k141_229_28 and k141_229_29) or (k141_267_33 and k141_267_34) or (k141_267_33 and k141_60_4) or (k141_60_4 and k141_60_5).
- (S)-2-Aceto-2-hydroxybutanoate + H+ + Nicotinamide adenine dinucleotide phosphate - reduced ⇌ (R)-2,3-Dihydroxy-3-methylpentanoate + Nicotinamide adenine dinucleotide phosphate in the cytosol. Ketol-acid reductoisomerase (2-Acetolactate) (EC 1.1.1.86), encoded by k141_60_10.
- (R)-2,3-Dihydroxy-3-methylpentanoate → (S)-3-Methyl-2-oxopentanoate + H2O in the cytosol. Dihydroxy-acid dehydratase (2,3-dihydroxy-3-methylpentanoate) (EC 4.2.1.9), encoded by k141_252_75 or k141_60_7.
- 2-Oxoglutarate + L-Isoleucine ⇌ (S)-3-Methyl-2-oxopentanoate + L-Glutamate in the cytosol. Isoleucine transaminase (EC 2.6.1.42), encoded by k141_200_48 or k141_60_6.
- 2-Oxoglutarate + L-Leucine ⇌ 4-Methyl-2-oxopentanoate + L-Glutamate in the cytosol. Leucine transaminase (EC 2.6.1.42, 2.6.1.6, 2.6.1.67), encoded by k141_200_48 or k141_60_6.
- 4-Methyl-2-oxopentanoate + L-Glutamate → 2-Oxoglutarate + L-Leucine in the cytosol. Leucine transaminase (irreversible) (EC 2.6.1.42, 2.6.1.6, 2.6.1.67), encoded by k141_60_6 or k141_61_19.
- H+ + 2 Pyruvate → (S)-2-Acetolactate + CO2 in the cytosol. Acetolactate synthase (EC 2.2.1.6), encoded by k141_134_3 or k141_267_33 or k141_267_34 or k141_60_4 or k141_60_8 or (k141_119_128 and k141_267_33) or (k141_229_28 and k141_229_29) or (k141_267_33 and k141_267_34) or (k141_267_33 and k141_60_4) or (k141_60_4 and k141_60_5).
- (R)-2,3-Dihydroxy-3-methylbutanoate + Nicotinamide adenine dinucleotide phosphate ⇌ (S)-2-Acetolactate + H+ + Nicotinamide adenine dinucleotide phosphate - reduced in the cytosol. Ketol-acid reductoisomerase (2,3-dihydroxy-3-methylbutanoate) (EC 1.1.1.383, 1.1.1.86), encoded by k141_60_10.
- 2 methylbutyraldehyde + Nicotinamide adenine dinucleotide - reduced ⇌ H+ + Isobutanol + Nicotinamide adenine dinucleotide in the cytosol. IBHH, encoded by k141_225_11 or k141_79_14.
- 3-Carboxy-2-hydroxy-4-methylpentanoate + Nicotinamide adenine dinucleotide → 3-Carboxy-4-methyl-2-oxopentanoate + H+ + Nicotinamide adenine dinucleotide - reduced in the cytosol. 3-isopropylmalate dehydrogenase (EC 1.1.1.85), encoded by k141_200_5 or k141_267_37 or k141_48_107.
- 3-Carboxy-4-methyl-2-oxopentanoate + H+ → 4-Methyl-2-oxopentanoate + CO2 in the cytosol. 2-Oxo-4-methyl-3-carboxypentanoate decarboxylation (EC 1.1.1.85), encoded by k141_200_5 or k141_267_37 (can also be spontaneous).
- 3-Carboxy-2-hydroxy-4-methylpentanoate ⇌ 2-Isopropylmaleate + H2O in the cytosol. 3-isopropylmalate dehydratase (EC 4.2.1.33), encoded by k141_267_38 or k141_267_39 or (k141_267_38 and k141_267_39).
- 3-Methylbutanoic acid + ATP + Coenzyme A → AMP + Isovaleryl-CoA + Diphosphate in the cytosol. Isovaleryl CoA synthetase, encoded by k141_48_6.
- 2-Methyl-3-oxopropanoate + Coenzyme A + Nicotinamide adenine dinucleotide → CO2 + Nicotinamide adenine dinucleotide - reduced + Propanoyl-CoA in the cytosol. Methylmalonate semialdehyde dehydrogenase (EC 1.2.1.27), encoded by k141_122_12 or k141_253_7.
- L-Threonine → 2-Oxobutanoate + Ammonium in the cytosol. L-threonine deaminase (EC 4.3.1.19), encoded by k141_256_79 or k141_267_33 or k141_267_34 or k141_48_121 or k141_60_8 or k141_92_22.
- 2-Oxobutanoate + Hydroxy ethyl Thiamin diphosphate → (S)-2-Aceto-2-hydroxybutanoate + Thiamine diphosphate in the cytosol. Isoleucine biosynthesi step i, encoded by (k141_229_28 and k141_229_29) or (k141_267_33 and k141_267_34) or (k141_60_4 and k141_60_5).